A KEGG organism pathway
Organism: Variovorax sp. EBFNA2 (Prokaryotes > Bacteria > Betaproteobacteria > Variovorax)
The steps and any description are KEGG's general ones. This genome's genes are matched to them by orthology.
Only part of this genome's gene assignments is listed here.

## Reaction sequence 1 (genes listed for only part of it)
(1) L-Valine <=> 3-Methyl-2-oxobutanoic acid. Reaction R01214.
(2) 3-Methyl-2-oxobutanoic acid => 2-Dehydropantoate. 5,10-Methylenetetrahydrofolate + 3-Methyl-2-oxobutanoic acid + H2O <=> Tetrahydrofolate + 2-Dehydropantoate (R01226, EC 2.1.2.11). Catalysed by 3-methyl-2-oxobutanoate hydroxymethyltransferase: panB (RZE79_06830).
(3) 2-Dehydropantoate <=> (R)-Pantoate. Reaction R02472.
(4) New starting compound: L-Aspartate => beta-Alanine. L-Aspartate <=> beta-Alanine + CO2 (R00489, EC 4.1.1.11). Catalysed by aspartate 1-decarboxylase: panD (RZE79_02185).
(5) (R)-Pantoate + beta-Alanine => Pantothenate. ATP + (R)-Pantoate + beta-Alanine <=> AMP + Diphosphate + Pantothenate (R02473, EC 6.3.2.1). Catalysed by pantoate--beta-alanine ligase: panC (RZE79_06825).

## Further reactions
* Pantetheine 4'-phosphate <=> Dephospho-CoA. ATP + Pantetheine 4'-phosphate <=> Diphosphate + Dephospho-CoA (R03035, EC 2.7.7.3). Catalysed by pantetheine-phosphate adenylyltransferase: coaD (RZE79_25435).
* Dephospho-CoA => CoA. ATP + Dephospho-CoA <=> ADP + CoA (R00130, EC 2.7.1.24). Catalysed by dephospho-CoA kinase: coaE (RZE79_06465).
* CoA + Apo-[acyl-carrier protein] => Acyl-carrier protein + Adenosine 3',5'-bisphosphate. CoA + Apo-[acyl-carrier protein] <=> Adenosine 3',5'-bisphosphate + Acyl-carrier protein (R01625, EC 2.7.8.7). Catalysed by holo-[acyl-carrier protein] synthase: acpS (RZE79_23780).
* Pyruvate => (S)-2-Acetolactate. (S)-2-Acetolactate + CO2 <=> 2 Pyruvate (R00226, EC 2.2.1.6). Catalysed by acetolactate synthase I/II/III large subunit: RZE79_17120; acetolactate synthase I/III small subunit: ilvN (RZE79_17115).
* (S)-2-Acetolactate => (R)-2,3-Dihydroxy-3-methylbutanoate. (R)-2,3-Dihydroxy-3-methylbutanoate + NADP+ <=> (S)-2-Acetolactate + NADPH + H+ (R04439, EC 1.1.1.86). Catalysed by ketol-acid reductoisomerase: ilvC (RZE79_17110).
* (R)-2,3-Dihydroxy-3-methylbutanoate => 3-Methyl-2-oxobutanoic acid. (R)-2,3-Dihydroxy-3-methylbutanoate <=> 3-Methyl-2-oxobutanoic acid + H2O (R04441, EC 4.2.1.9). Catalysed by dihydroxy-acid dehydratase: ilvD (RZE79_01465), ilvD (RZE79_13900).
* 5,6-Dihydrouracil => 3-Ureidopropionate. 5,6-Dihydrouracil + H2O <=> 3-Ureidopropionate (R02269, EC 3.5.2.2). Catalysed by dihydropyrimidinase: hydA (RZE79_09395).

This pathway is Pantothenate and CoA biosynthesis - Variovorax sp. EBFNA2.
KEGG pathway vae00770
Class: Metabolism > Metabolism of cofactors and vitamins

## Modules complete in this genome
* Valine/isoleucine biosynthesis, pyruvate => valine / 2-oxobutanoate => isoleucine (M00019)
* Pantothenate biosynthesis, valine/L-aspartate => pantothenate (M00119)
* Coenzyme A biosynthesis, pantothenate => CoA (M00120)
